# Cardiolipin Biosynthesis CL(10:0/a-17:0/i-17:0/22:0) (SMP0180014, PW181706)

Organism: Homo sapiens
Category: Metabolic

## Summary
Cardiolipin (CL) is an important component of the inner mitochondrial membrane where it constitutes about 20% of the total lipid composition. It is essential for the optimal function of numerous enzymes that are involved in mitochondrial energy metabolism (Wikipedia). Cardiolipin biosynthesis occurs mainly in the mitochondria, but there also exists an alternative synthesis route for CDP-diacylglycerol that takes place in the endoplasmic reticulum. This second route may supplement this pathway. All membrane-localized enzymes are coloured dark green in the image. First, dihydroxyacetone phosphate (or glycerone phosphate) from glycolysis is used by the cytosolic enzyme glycerol-3-phosphate dehydrogenase [NAD(+)] to synthesize sn-glycerol 3-phosphate. Second, the mitochondrial outer membrane enzyme glycerol-3-phosphate acyltransferase esterifies an acyl-group to the sn-1 position of sn-glycerol 3-phosphate to form 1-acyl-sn-glycerol 3-phosphate (lysophosphatidic acid or LPA). Third, the enzyme 1-acyl-sn-glycerol-3-phosphate acyltransferase converts LPA into phosphatidic acid (PA or 1,2-diacyl-sn-glycerol 3-phosphate) by esterifying an acyl-group to the sn-2 position of the glycerol backbone. PA is then transferred to the inner mitochondrial membrane to continue cardiolipin synthesis. Fourth, magnesium-dependent phosphatidate cytidylyltransferase catalyzes the conversion of PA into CDP-diacylglycerol. Fifth, CDP-diacylglycerol--glycerol-3-phosphate 3-phosphatidyltransferase synthesizes phosphatidylglycerophosphate (PGP). Sixth, phosphatidylglycerophosphatase and protein-tyrosine phosphatase dephosphorylates PGP to form phosphatidylglycerol (PG). Last, cardiolipin synthase catalyzes the synthesis of cardiolipin by transferring a phosphatidyl group from a second CDP-diacylglycerol to PG. It requires a divalent metal cation cofactor.

## References
PMID 16678169, PMID 21173190, PMID 22409430, PMID 18238778, PMID 16460752, PMID 24549054, PMID 7772607, PMID 14702039, PMID 17974005